Cardiolipin Biosynthesis CL(12:0/i-21:0/i-21:0/i-22:0) (SMP0194875)

Organism: Homo sapiens
Category: Metabolite Pathway / Metabolic

Summary:
Cardiolipin (CL) is an important component of the inner mitochondrial membrane where it constitutes about 20% of the total lipid composition. It is essential for the optimal function of numerous enzymes that are involved in mitochondrial energy metabolism (Wikipedia). Cardiolipin biosynthesis occurs mainly in the mitochondria, but there also exists an alternative synthesis route for CDP-diacylglycerol that takes place in the endoplasmic reticulum. This second route may supplement this pathway. All membrane-localized enzymes are coloured dark green in the image. First, dihydroxyacetone phosphate (or glycerone phosphate) from glycolysis is used by the cytosolic enzyme glycerol-3-phosphate dehydrogenase [NAD(+)] to synthesize sn-glycerol 3-phosphate. Second, the mitochondrial outer membrane enzyme glycerol-3-phosphate acyltransferase esterifies an acyl-group to the sn-1 position of sn-glycerol 3-phosphate to form 1-acyl-sn-glycerol 3-phosphate (lysophosphatidic acid or LPA). Third, the enzyme 1-acyl-sn-glycerol-3-phosphate acyltransferase converts LPA into phosphatidic acid (PA or 1,2-diacyl-sn-glycerol 3-phosphate) by esterifying an acyl-group to the sn-2 position of the glycerol backbone. PA is then transferred to the inner mitochondrial membrane to continue cardiolipin synthesis. Fourth, magnesium-dependent phosphatidate cytidylyltransferase catalyzes the conversion of PA into CDP-diacylglycerol. Fifth, CDP-diacylglycerol--glycerol-3-phosphate 3-phosphatidyltransferase synthesizes phosphatidylglycerophosphate (PGP). Sixth, phosphatidylglycerophosphatase and protein-tyrosine phosphatase dephosphorylates PGP to form phosphatidylglycerol (PG). Last, cardiolipin synthase catalyzes the synthesis of cardiolipin by transferring a phosphatidyl group from a second CDP-diacylglycerol to PG. It requires a divalent metal cation cofactor.

Reactions among these elements:
1. Dihydroxyacetone phosphate + NADH => Glycerol 3-phosphate + NAD; enzyme: Glycerol-3-phosphate dehydrogenase [NAD(+)], cytoplasmic (GPD1)
2. Lauroyl-CoA + Glycerol 3-phosphate => Coenzyme A + LysoPA(12:0/0:0); enzyme: Glycerol-3-phosphate acyltransferase (GPAM), glycerol-3-phosphate acyltransferase

Proteins:
Glycerol-3-phosphate dehydrogenase [NAD(+)], cytoplasmic (GPD1, P21695); 1-Acyl-sn-glycerol-3-phosphate acyltransferase epsilon (AGPAT5, Q9NUQ2); Phosphatidate cytidylyltransferase 2 (CDS2, O95674); CDP-diacylglycerol--glycerol-3-phosphate 3-phosphatidyltransferase, mitochondrial (PGS1, Q32NB8); Phosphatidylglycerophosphatase and protein-tyrosine phosphatase 1 (PTPMT1, Q8WUK0); Cardiolipin synthase (CRLS1, Q9UJA2); Glycerol-3-phosphate acyltransferase

Genes in the diagram:
GPAM

Metabolites:
CDP-DG(i-21:0/i-22:0); Coenzyme A; Cytidine monophosphate; Cytidine triphosphate; Dihydroxyacetone phosphate; Glycerol 3-phosphate; Hydrogen Ion; Isoheneicosanoyl-CoA; Lauroyl-CoA; LysoPA(12:0/0:0); NAD; NADH; PG(16:0/16:0); Phosphate; Pyrophosphate; Water

References:
PMID 16678169, PMID 21173190, PMID 22409430, PMID 16460752, PMID 24549054, PMID 7772607, PMID 14702039, PMID 17974005